AGORA2 Enterococcus faecalis B3042: Propanoate metabolism
Organism: Enterococcus faecalis B3042
4 reactions and 4 genes.

1. Acetoacetyl Coenzyme A:Acetate Coa-Transferase (AACOAT), EC 6.2.1.16
   Acetoacetate + ATP + CoA -> Acetoacetyl-CoA + AMP + Diphosphate  (cytosol)
   Genes: unknown gene and SAE_RS07855

2. 2-Oxobutanoate formate lyase (OBTFL), EC 2.3.1.54
   2-Oxobutanoate + CoA -> Formate + Propanoyl-CoA  (cytosol)
   Genes: SAE_RS13510

3. Phosphate acetyltransferase (PTA2), EC 2.3.1.8
   phosphate + Propanoyl-CoA -> CoA + Propanoyl phosphate  (cytosol)
   Genes: SAE_RS10225

4. Propionate kinase (PPAKr), EC 2.7.2.1
   ADP + Propanoyl phosphate <-> ATP + Propionate  (cytosol)
   Genes: SAE_RS15240